Diacylglycerol O-acyltransferase 1 (gene DGAT1, UniProt O75907, HMDBP00243, locus 8q24.3); also called ACAT-related gene product 1, Diglyceride acyltransferase, Acyl-CoA retinol O-fatty-acyltransferase, ARAT, Retinol O-fatty-acyltransferase (part 69 of 114)

Organism: Homo sapiens

Pathways
De Novo Triacylglycerol Biosynthesis TG(8:0/i-18:0/a-15:0) (SMP37704); De Novo Triacylglycerol Biosynthesis TG(8:0/i-18:0/a-17:0) (SMP37705); De Novo Triacylglycerol Biosynthesis TG(8:0/i-18:0/a-21:0) (SMP37706); De Novo Triacylglycerol Biosynthesis TG(8:0/i-18:0/a-25:0) (SMP37707); De Novo Triacylglycerol Biosynthesis TG(8:0/i-18:0/i-12:0) (SMP37708); De Novo Triacylglycerol Biosynthesis TG(8:0/i-18:0/i-13:0) (SMP37709); De Novo Triacylglycerol Biosynthesis TG(8:0/i-18:0/i-14:0) (SMP37710); De Novo Triacylglycerol Biosynthesis TG(8:0/i-18:0/i-15:0) (SMP37711); De Novo Triacylglycerol Biosynthesis TG(8:0/i-18:0/i-16:0) (SMP37712); De Novo Triacylglycerol Biosynthesis TG(8:0/i-18:0/i-17:0) (SMP37713); De Novo Triacylglycerol Biosynthesis TG(8:0/i-18:0/i-18:0) (SMP37714); De Novo Triacylglycerol Biosynthesis TG(8:0/i-18:0/i-19:0) (SMP37715); De Novo Triacylglycerol Biosynthesis TG(8:0/i-18:0/i-20:0) (SMP37716); De Novo Triacylglycerol Biosynthesis TG(8:0/i-18:0/i-21:0) (SMP37717); De Novo Triacylglycerol Biosynthesis TG(8:0/i-18:0/i-22:0) (SMP37718); De Novo Triacylglycerol Biosynthesis TG(8:0/i-18:0/i-24:0) (SMP37719); De Novo Triacylglycerol Biosynthesis TG(8:0/i-19:0/10:0) (SMP37720); De Novo Triacylglycerol Biosynthesis TG(8:0/i-19:0/12:0) (SMP37721); De Novo Triacylglycerol Biosynthesis TG(8:0/i-19:0/13:0) (SMP37722); De Novo Triacylglycerol Biosynthesis TG(8:0/i-19:0/14:0) (SMP37723); De Novo Triacylglycerol Biosynthesis TG(8:0/i-19:0/15:0) (SMP37724); De Novo Triacylglycerol Biosynthesis TG(8:0/i-19:0/16:0) (SMP37725); De Novo Triacylglycerol Biosynthesis TG(8:0/i-19:0/17:0) (SMP37726); De Novo Triacylglycerol Biosynthesis TG(8:0/i-19:0/18:0) (SMP37727); De Novo Triacylglycerol Biosynthesis TG(8:0/i-19:0/19:0) (SMP37728); De Novo Triacylglycerol Biosynthesis TG(8:0/i-19:0/20:0) (SMP37729); De Novo Triacylglycerol Biosynthesis TG(8:0/i-19:0/21:0) (SMP37730); De Novo Triacylglycerol Biosynthesis TG(8:0/i-19:0/22:0) (SMP37731); De Novo Triacylglycerol Biosynthesis TG(8:0/i-19:0/a-13:0) (SMP37732); De Novo Triacylglycerol Biosynthesis TG(8:0/i-19:0/a-15:0) (SMP37733); De Novo Triacylglycerol Biosynthesis TG(8:0/i-19:0/a-17:0) (SMP37734); De Novo Triacylglycerol Biosynthesis TG(8:0/i-19:0/a-21:0) (SMP37735); De Novo Triacylglycerol Biosynthesis TG(8:0/i-19:0/a-25:0) (SMP37736); De Novo Triacylglycerol Biosynthesis TG(8:0/i-19:0/i-12:0) (SMP37737); De Novo Triacylglycerol Biosynthesis TG(8:0/i-19:0/i-13:0) (SMP37738); De Novo Triacylglycerol Biosynthesis TG(8:0/i-19:0/i-14:0) (SMP37739); De Novo Triacylglycerol Biosynthesis TG(8:0/i-19:0/i-15:0) (SMP37740); De Novo Triacylglycerol Biosynthesis TG(8:0/i-19:0/i-16:0) (SMP37741); De Novo Triacylglycerol Biosynthesis TG(8:0/i-19:0/i-17:0) (SMP37742); De Novo Triacylglycerol Biosynthesis TG(8:0/i-19:0/i-18:0) (SMP37743); De Novo Triacylglycerol Biosynthesis TG(8:0/i-19:0/i-19:0) (SMP37744); De Novo Triacylglycerol Biosynthesis TG(8:0/i-19:0/i-20:0) (SMP37745); De Novo Triacylglycerol Biosynthesis TG(8:0/i-19:0/i-21:0) (SMP37746); De Novo Triacylglycerol Biosynthesis TG(8:0/i-19:0/i-22:0) (SMP37747); De Novo Triacylglycerol Biosynthesis TG(8:0/i-19:0/i-24:0) (SMP37748); De Novo Triacylglycerol Biosynthesis TG(8:0/i-20:0/10:0) (SMP37749); De Novo Triacylglycerol Biosynthesis TG(8:0/i-20:0/12:0) (SMP37750); De Novo Triacylglycerol Biosynthesis TG(8:0/i-20:0/13:0) (SMP37751); De Novo Triacylglycerol Biosynthesis TG(8:0/i-20:0/14:0) (SMP37752); De Novo Triacylglycerol Biosynthesis TG(8:0/i-20:0/15:0) (SMP37753); De Novo Triacylglycerol Biosynthesis TG(8:0/i-20:0/16:0) (SMP37754); De Novo Triacylglycerol Biosynthesis TG(8:0/i-20:0/17:0) (SMP37755); De Novo Triacylglycerol Biosynthesis TG(8:0/i-20:0/18:0) (SMP37756); De Novo Triacylglycerol Biosynthesis TG(8:0/i-20:0/19:0) (SMP37757); De Novo Triacylglycerol Biosynthesis TG(8:0/i-20:0/20:0) (SMP37758); De Novo Triacylglycerol Biosynthesis TG(8:0/i-20:0/21:0) (SMP37759); De Novo Triacylglycerol Biosynthesis TG(8:0/i-20:0/22:0) (SMP37760); De Novo Triacylglycerol Biosynthesis TG(8:0/i-20:0/a-13:0) (SMP37761); De Novo Triacylglycerol Biosynthesis TG(8:0/i-20:0/a-15:0) (SMP37762); De Novo Triacylglycerol Biosynthesis TG(8:0/i-20:0/a-17:0) (SMP37763); De Novo Triacylglycerol Biosynthesis TG(8:0/i-20:0/a-21:0) (SMP37764); De Novo Triacylglycerol Biosynthesis TG(8:0/i-20:0/a-25:0) (SMP37765); De Novo Triacylglycerol Biosynthesis TG(8:0/i-20:0/i-12:0) (SMP37766); De Novo Triacylglycerol Biosynthesis TG(8:0/i-20:0/i-13:0) (SMP37767); De Novo Triacylglycerol Biosynthesis TG(8:0/i-20:0/i-14:0) (SMP37768); De Novo Triacylglycerol Biosynthesis TG(8:0/i-20:0/i-15:0) (SMP37769); De Novo Triacylglycerol Biosynthesis TG(8:0/i-20:0/i-16:0) (SMP37770); De Novo Triacylglycerol Biosynthesis TG(8:0/i-20:0/i-17:0) (SMP37771); De Novo Triacylglycerol Biosynthesis TG(8:0/i-20:0/i-18:0) (SMP37772); De Novo Triacylglycerol Biosynthesis TG(8:0/i-20:0/i-19:0) (SMP37773); De Novo Triacylglycerol Biosynthesis TG(8:0/i-20:0/i-20:0) (SMP37774); De Novo Triacylglycerol Biosynthesis TG(8:0/i-20:0/i-21:0) (SMP37775); De Novo Triacylglycerol Biosynthesis TG(8:0/i-20:0/i-22:0) (SMP37776); De Novo Triacylglycerol Biosynthesis TG(8:0/i-20:0/i-24:0) (SMP37777); De Novo Triacylglycerol Biosynthesis TG(8:0/i-21:0/10:0) (SMP37778); De Novo Triacylglycerol Biosynthesis TG(8:0/i-21:0/12:0) (SMP37779); De Novo Triacylglycerol Biosynthesis TG(8:0/i-21:0/13:0) (SMP37780); De Novo Triacylglycerol Biosynthesis TG(8:0/i-21:0/14:0) (SMP37781); De Novo Triacylglycerol Biosynthesis TG(8:0/i-21:0/15:0) (SMP37782); De Novo Triacylglycerol Biosynthesis TG(8:0/i-21:0/16:0) (SMP37783); De Novo Triacylglycerol Biosynthesis TG(8:0/i-21:0/17:0) (SMP37784); De Novo Triacylglycerol Biosynthesis TG(8:0/i-21:0/18:0) (SMP37785); De Novo Triacylglycerol Biosynthesis TG(8:0/i-21:0/19:0) (SMP37786); De Novo Triacylglycerol Biosynthesis TG(8:0/i-21:0/20:0) (SMP37787); De Novo Triacylglycerol Biosynthesis TG(8:0/i-21:0/21:0) (SMP37788); De Novo Triacylglycerol Biosynthesis TG(8:0/i-21:0/22:0) (SMP37789); De Novo Triacylglycerol Biosynthesis TG(8:0/i-21:0/a-13:0) (SMP37790); De Novo Triacylglycerol Biosynthesis TG(8:0/i-21:0/a-15:0) (SMP37791); De Novo Triacylglycerol Biosynthesis TG(8:0/i-21:0/a-17:0) (SMP37792); De Novo Triacylglycerol Biosynthesis TG(8:0/i-21:0/a-21:0) (SMP37793); De Novo Triacylglycerol Biosynthesis TG(8:0/i-21:0/a-25:0) (SMP37794); De Novo Triacylglycerol Biosynthesis TG(8:0/i-21:0/i-12:0) (SMP37795); De Novo Triacylglycerol Biosynthesis TG(8:0/i-21:0/i-13:0) (SMP37796); De Novo Triacylglycerol Biosynthesis TG(8:0/i-21:0/i-14:0) (SMP37797); De Novo Triacylglycerol Biosynthesis TG(8:0/i-21:0/i-15:0) (SMP37798); De Novo Triacylglycerol Biosynthesis TG(8:0/i-21:0/i-16:0) (SMP37799); De Novo Triacylglycerol Biosynthesis TG(8:0/i-21:0/i-17:0) (SMP37800); De Novo Triacylglycerol Biosynthesis TG(8:0/i-21:0/i-18:0) (SMP37801); De Novo Triacylglycerol Biosynthesis TG(8:0/i-21:0/i-19:0) (SMP37802); De Novo Triacylglycerol Biosynthesis TG(8:0/i-21:0/i-20:0) (SMP37803); De Novo Triacylglycerol Biosynthesis TG(8:0/i-21:0/i-21:0) (SMP37804); De Novo Triacylglycerol Biosynthesis TG(8:0/i-21:0/i-22:0) (SMP37805); De Novo Triacylglycerol Biosynthesis TG(8:0/i-21:0/i-24:0) (SMP37806); De Novo Triacylglycerol Biosynthesis TG(8:0/i-22:0/10:0) (SMP37807); De Novo Triacylglycerol Biosynthesis TG(8:0/i-22:0/12:0) (SMP37808); De Novo Triacylglycerol Biosynthesis TG(8:0/i-22:0/13:0) (SMP37809); De Novo Triacylglycerol Biosynthesis TG(8:0/i-22:0/14:0) (SMP37810); De Novo Triacylglycerol Biosynthesis TG(8:0/i-22:0/15:0) (SMP37811); De Novo Triacylglycerol Biosynthesis TG(8:0/i-22:0/16:0) (SMP37812); De Novo Triacylglycerol Biosynthesis TG(8:0/i-22:0/17:0) (SMP37813); De Novo Triacylglycerol Biosynthesis TG(8:0/i-22:0/18:0) (SMP37814); De Novo Triacylglycerol Biosynthesis TG(8:0/i-22:0/19:0) (SMP37815); De Novo Triacylglycerol Biosynthesis TG(8:0/i-22:0/20:0) (SMP37816); De Novo Triacylglycerol Biosynthesis TG(8:0/i-22:0/21:0) (SMP37817); De Novo Triacylglycerol Biosynthesis TG(8:0/i-22:0/22:0) (SMP37818); De Novo Triacylglycerol Biosynthesis TG(8:0/i-22:0/a-13:0) (SMP37819); De Novo Triacylglycerol Biosynthesis TG(8:0/i-22:0/a-15:0) (SMP37820); De Novo Triacylglycerol Biosynthesis TG(8:0/i-22:0/a-17:0) (SMP37821); De Novo Triacylglycerol Biosynthesis TG(8:0/i-22:0/a-21:0) (SMP37822); De Novo Triacylglycerol Biosynthesis TG(8:0/i-22:0/a-25:0) (SMP37823); De Novo Triacylglycerol Biosynthesis TG(8:0/i-22:0/i-12:0) (SMP37824); De Novo Triacylglycerol Biosynthesis TG(8:0/i-22:0/i-13:0) (SMP37825); De Novo Triacylglycerol Biosynthesis TG(8:0/i-22:0/i-14:0) (SMP37826); De Novo Triacylglycerol Biosynthesis TG(8:0/i-22:0/i-15:0) (SMP37827); De Novo Triacylglycerol Biosynthesis TG(8:0/i-22:0/i-16:0) (SMP37828); De Novo Triacylglycerol Biosynthesis TG(8:0/i-22:0/i-17:0) (SMP37829); De Novo Triacylglycerol Biosynthesis TG(8:0/i-22:0/i-18:0) (SMP37830); De Novo Triacylglycerol Biosynthesis TG(8:0/i-22:0/i-19:0) (SMP37831); De Novo Triacylglycerol Biosynthesis TG(8:0/i-22:0/i-20:0) (SMP37832); De Novo Triacylglycerol Biosynthesis TG(8:0/i-22:0/i-21:0) (SMP37833); De Novo Triacylglycerol Biosynthesis TG(8:0/i-22:0/i-22:0) (SMP37834); De Novo Triacylglycerol Biosynthesis TG(8:0/i-22:0/i-24:0) (SMP37835); De Novo Triacylglycerol Biosynthesis TG(8:0/i-24:0/10:0) (SMP37836); De Novo Triacylglycerol Biosynthesis TG(8:0/i-24:0/12:0) (SMP37837); De Novo Triacylglycerol Biosynthesis TG(8:0/i-24:0/13:0) (SMP37838); De Novo Triacylglycerol Biosynthesis TG(8:0/i-24:0/14:0) (SMP37839); De Novo Triacylglycerol Biosynthesis TG(8:0/i-24:0/15:0) (SMP37840); De Novo Triacylglycerol Biosynthesis TG(8:0/i-24:0/16:0) (SMP37841); De Novo Triacylglycerol Biosynthesis TG(8:0/i-24:0/17:0) (SMP37842); De Novo Triacylglycerol Biosynthesis TG(8:0/i-24:0/18:0) (SMP37843); De Novo Triacylglycerol Biosynthesis TG(8:0/i-24:0/19:0) (SMP37844); De Novo Triacylglycerol Biosynthesis TG(8:0/i-24:0/20:0) (SMP37845); De Novo Triacylglycerol Biosynthesis TG(8:0/i-24:0/21:0) (SMP37846); De Novo Triacylglycerol Biosynthesis TG(8:0/i-24:0/22:0) (SMP37847); De Novo Triacylglycerol Biosynthesis TG(8:0/i-24:0/a-13:0) (SMP37848); De Novo Triacylglycerol Biosynthesis TG(8:0/i-24:0/a-15:0) (SMP37849); De Novo Triacylglycerol Biosynthesis TG(8:0/i-24:0/a-17:0) (SMP37850); De Novo Triacylglycerol Biosynthesis TG(8:0/i-24:0/a-21:0) (SMP37851); De Novo Triacylglycerol Biosynthesis TG(8:0/i-24:0/a-25:0) (SMP37852); De Novo Triacylglycerol Biosynthesis TG(8:0/i-24:0/i-12:0) (SMP37853); De Novo Triacylglycerol Biosynthesis TG(8:0/i-24:0/i-13:0) (SMP37854); De Novo Triacylglycerol Biosynthesis TG(8:0/i-24:0/i-14:0) (SMP37855); De Novo Triacylglycerol Biosynthesis TG(8:0/i-24:0/i-15:0) (SMP37856); De Novo Triacylglycerol Biosynthesis TG(8:0/i-24:0/i-16:0) (SMP37857); De Novo Triacylglycerol Biosynthesis TG(8:0/i-24:0/i-17:0) (SMP37858); De Novo Triacylglycerol Biosynthesis TG(8:0/i-24:0/i-18:0) (SMP37859); De Novo Triacylglycerol Biosynthesis TG(8:0/i-24:0/i-19:0) (SMP37860); De Novo Triacylglycerol Biosynthesis TG(8:0/i-24:0/i-20:0) (SMP37861); De Novo Triacylglycerol Biosynthesis TG(8:0/i-24:0/i-21:0) (SMP37862); De Novo Triacylglycerol Biosynthesis TG(8:0/i-24:0/i-22:0) (SMP37863); De Novo Triacylglycerol Biosynthesis TG(8:0/i-24:0/i-24:0) (SMP37864); De Novo Triacylglycerol Biosynthesis TG(a-21:0/10:0/10:0) (SMP37865); De Novo Triacylglycerol Biosynthesis TG(a-21:0/10:0/12:0) (SMP37866); De Novo Triacylglycerol Biosynthesis TG(a-21:0/10:0/13:0) (SMP37867); De Novo Triacylglycerol Biosynthesis TG(a-21:0/10:0/14:0) (SMP37868); De Novo Triacylglycerol Biosynthesis TG(a-21:0/10:0/15:0) (SMP37869); De Novo Triacylglycerol Biosynthesis TG(a-21:0/10:0/16:0) (SMP37870); De Novo Triacylglycerol Biosynthesis TG(a-21:0/10:0/17:0) (SMP37871); De Novo Triacylglycerol Biosynthesis TG(a-21:0/10:0/18:0) (SMP37872); De Novo Triacylglycerol Biosynthesis TG(a-21:0/10:0/19:0) (SMP37873); De Novo Triacylglycerol Biosynthesis TG(a-21:0/10:0/20:0) (SMP37874); De Novo Triacylglycerol Biosynthesis TG(a-21:0/10:0/21:0) (SMP37875); De Novo Triacylglycerol Biosynthesis TG(a-21:0/10:0/22:0) (SMP37876); De Novo Triacylglycerol Biosynthesis TG(a-21:0/10:0/8:0) (SMP37877); De Novo Triacylglycerol Biosynthesis TG(a-21:0/10:0/a-13:0) (SMP37878); De Novo Triacylglycerol Biosynthesis TG(a-21:0/10:0/a-15:0) (SMP37879); De Novo Triacylglycerol Biosynthesis TG(a-21:0/10:0/a-17:0) (SMP63450); De Novo Triacylglycerol Biosynthesis TG(a-21:0/10:0/a-25:0) (SMP37881); De Novo Triacylglycerol Biosynthesis TG(a-21:0/10:0/i-12:0) (SMP37882); De Novo Triacylglycerol Biosynthesis TG(a-21:0/10:0/i-13:0) (SMP37883); De Novo Triacylglycerol Biosynthesis TG(a-21:0/10:0/i-14:0) (SMP37884); De Novo Triacylglycerol Biosynthesis TG(a-21:0/10:0/i-15:0) (SMP37885); De Novo Triacylglycerol Biosynthesis TG(a-21:0/10:0/i-16:0) (SMP37886); De Novo Triacylglycerol Biosynthesis TG(a-21:0/10:0/i-17:0) (SMP37887); De Novo Triacylglycerol Biosynthesis TG(a-21:0/10:0/i-18:0) (SMP37888); De Novo Triacylglycerol Biosynthesis TG(a-21:0/10:0/i-19:0) (SMP37889); De Novo Triacylglycerol Biosynthesis TG(a-21:0/10:0/i-20:0) (SMP37890); De Novo Triacylglycerol Biosynthesis TG(a-21:0/10:0/i-21:0) (SMP37891); De Novo Triacylglycerol Biosynthesis TG(a-21:0/10:0/i-22:0) (SMP37892); De Novo Triacylglycerol Biosynthesis TG(a-21:0/10:0/i-24:0) (SMP37893); De Novo Triacylglycerol Biosynthesis TG(a-21:0/12:0/10:0) (SMP37894); De Novo Triacylglycerol Biosynthesis TG(a-21:0/12:0/12:0) (SMP37895); De Novo Triacylglycerol Biosynthesis TG(a-21:0/12:0/13:0) (SMP37896); De Novo Triacylglycerol Biosynthesis TG(a-21:0/12:0/14:0) (SMP37897); De Novo Triacylglycerol Biosynthesis TG(a-21:0/12:0/15:0) (SMP37898); De Novo Triacylglycerol Biosynthesis TG(a-21:0/12:0/16:0) (SMP37899); De Novo Triacylglycerol Biosynthesis TG(a-21:0/12:0/17:0) (SMP37900); De Novo Triacylglycerol Biosynthesis TG(a-21:0/12:0/18:0) (SMP37901); De Novo Triacylglycerol Biosynthesis TG(a-21:0/12:0/19:0) (SMP37902); De Novo Triacylglycerol Biosynthesis TG(a-21:0/12:0/20:0) (SMP37903); De Novo Triacylglycerol Biosynthesis TG(a-21:0/12:0/21:0) (SMP37904); De Novo Triacylglycerol Biosynthesis TG(a-21:0/12:0/22:0) (SMP37905); De Novo Triacylglycerol Biosynthesis TG(a-21:0/12:0/8:0) (SMP37906); De Novo Triacylglycerol Biosynthesis TG(a-21:0/12:0/a-13:0) (SMP37907); De Novo Triacylglycerol Biosynthesis TG(a-21:0/12:0/a-15:0) (SMP37908); De Novo Triacylglycerol Biosynthesis TG(a-21:0/12:0/a-17:0) (SMP37909); De Novo Triacylglycerol Biosynthesis TG(a-21:0/12:0/a-25:0) (SMP37910); De Novo Triacylglycerol Biosynthesis TG(a-21:0/12:0/i-12:0) (SMP37911); De Novo Triacylglycerol Biosynthesis TG(a-21:0/12:0/i-13:0) (SMP37912); De Novo Triacylglycerol Biosynthesis TG(a-21:0/12:0/i-14:0) (SMP37913); De Novo Triacylglycerol Biosynthesis TG(a-21:0/12:0/i-15:0) (SMP37914); De Novo Triacylglycerol Biosynthesis TG(a-21:0/12:0/i-16:0) (SMP37915); De Novo Triacylglycerol Biosynthesis TG(a-21:0/12:0/i-17:0) (SMP37916); De Novo Triacylglycerol Biosynthesis TG(a-21:0/12:0/i-18:0) (SMP37917); De Novo Triacylglycerol Biosynthesis TG(a-21:0/12:0/i-19:0) (SMP37918); De Novo Triacylglycerol Biosynthesis TG(a-21:0/12:0/i-20:0) (SMP37919); De Novo Triacylglycerol Biosynthesis TG(a-21:0/12:0/i-21:0) (SMP37920); De Novo Triacylglycerol Biosynthesis TG(a-21:0/12:0/i-22:0) (SMP37921); De Novo Triacylglycerol Biosynthesis TG(a-21:0/12:0/i-24:0) (SMP37922); De Novo Triacylglycerol Biosynthesis TG(a-21:0/13:0/10:0) (SMP37923); De Novo Triacylglycerol Biosynthesis TG(a-21:0/13:0/12:0) (SMP37924); De Novo Triacylglycerol Biosynthesis TG(a-21:0/13:0/13:0) (SMP37925); De Novo Triacylglycerol Biosynthesis TG(a-21:0/13:0/14:0) (SMP37926); De Novo Triacylglycerol Biosynthesis TG(a-21:0/13:0/15:0) (SMP37927); De Novo Triacylglycerol Biosynthesis TG(a-21:0/13:0/16:0) (SMP37928); De Novo Triacylglycerol Biosynthesis TG(a-21:0/13:0/17:0) (SMP37929); De Novo Triacylglycerol Biosynthesis TG(a-21:0/13:0/18:0) (SMP37930); De Novo Triacylglycerol Biosynthesis TG(a-21:0/13:0/19:0) (SMP37931); De Novo Triacylglycerol Biosynthesis TG(a-21:0/13:0/20:0) (SMP37932); De Novo Triacylglycerol Biosynthesis TG(a-21:0/13:0/21:0) (SMP37933); De Novo Triacylglycerol Biosynthesis TG(a-21:0/13:0/22:0) (SMP37934); De Novo Triacylglycerol Biosynthesis TG(a-21:0/13:0/8:0) (SMP37935); De Novo Triacylglycerol Biosynthesis TG(a-21:0/13:0/a-13:0) (SMP37936); De Novo Triacylglycerol Biosynthesis TG(a-21:0/13:0/a-15:0) (SMP37937); De Novo Triacylglycerol Biosynthesis TG(a-21:0/13:0/a-17:0) (SMP37938); De Novo Triacylglycerol Biosynthesis TG(a-21:0/13:0/a-25:0) (SMP37939); De Novo Triacylglycerol Biosynthesis TG(a-21:0/13:0/i-12:0) (SMP37940); De Novo Triacylglycerol Biosynthesis TG(a-21:0/13:0/i-13:0) (SMP37941); De Novo Triacylglycerol Biosynthesis TG(a-21:0/13:0/i-14:0) (SMP37942); De Novo Triacylglycerol Biosynthesis TG(a-21:0/13:0/i-15:0) (SMP37943); De Novo Triacylglycerol Biosynthesis TG(a-21:0/13:0/i-16:0) (SMP37944); De Novo Triacylglycerol Biosynthesis TG(a-21:0/13:0/i-17:0) (SMP37945); De Novo Triacylglycerol Biosynthesis TG(a-21:0/13:0/i-18:0) (SMP37946); De Novo Triacylglycerol Biosynthesis TG(a-21:0/13:0/i-19:0) (SMP37947); De Novo Triacylglycerol Biosynthesis TG(a-21:0/13:0/i-20:0) (SMP37948); De Novo Triacylglycerol Biosynthesis TG(a-21:0/13:0/i-21:0) (SMP37949); De Novo Triacylglycerol Biosynthesis TG(a-21:0/13:0/i-22:0) (SMP37950); De Novo Triacylglycerol Biosynthesis TG(a-21:0/13:0/i-24:0) (SMP37951); De Novo Triacylglycerol Biosynthesis TG(a-21:0/14:0/10:0) (SMP37952); De Novo Triacylglycerol Biosynthesis TG(a-21:0/14:0/12:0) (SMP37953); De Novo Triacylglycerol Biosynthesis TG(a-21:0/14:0/13:0) (SMP37954); De Novo Triacylglycerol Biosynthesis TG(a-21:0/14:0/14:0) (SMP37955); De Novo Triacylglycerol Biosynthesis TG(a-21:0/14:0/15:0) (SMP37956); De Novo Triacylglycerol Biosynthesis TG(a-21:0/14:0/16:0) (SMP37957); De Novo Triacylglycerol Biosynthesis TG(a-21:0/14:0/17:0) (SMP37958); De Novo Triacylglycerol Biosynthesis TG(a-21:0/14:0/18:0) (SMP37959); De Novo Triacylglycerol Biosynthesis TG(a-21:0/14:0/19:0) (SMP37960); De Novo Triacylglycerol Biosynthesis TG(a-21:0/14:0/20:0) (SMP37961); De Novo Triacylglycerol Biosynthesis TG(a-21:0/14:0/21:0) (SMP37962); De Novo Triacylglycerol Biosynthesis TG(a-21:0/14:0/22:0) (SMP37963); De Novo Triacylglycerol Biosynthesis TG(a-21:0/14:0/8:0) (SMP37964); De Novo Triacylglycerol Biosynthesis TG(a-21:0/14:0/a-13:0) (SMP37965); De Novo Triacylglycerol Biosynthesis TG(a-21:0/14:0/a-15:0) (SMP37966); De Novo Triacylglycerol Biosynthesis TG(a-21:0/14:0/a-17:0) (SMP37967); De Novo Triacylglycerol Biosynthesis TG(a-21:0/14:0/a-25:0) (SMP37968); De Novo Triacylglycerol Biosynthesis TG(a-21:0/14:0/i-12:0) (SMP37969); De Novo Triacylglycerol Biosynthesis TG(a-21:0/14:0/i-13:0) (SMP37970); De Novo Triacylglycerol Biosynthesis TG(a-21:0/14:0/i-14:0) (SMP37971); De Novo Triacylglycerol Biosynthesis TG(a-21:0/14:0/i-15:0) (SMP37972); De Novo Triacylglycerol Biosynthesis TG(a-21:0/14:0/i-16:0) (SMP37973); De Novo Triacylglycerol Biosynthesis TG(a-21:0/14:0/i-17:0) (SMP37974); De Novo Triacylglycerol Biosynthesis TG(a-21:0/14:0/i-18:0) (SMP37975); De Novo Triacylglycerol Biosynthesis TG(a-21:0/14:0/i-19:0) (SMP37976); De Novo Triacylglycerol Biosynthesis TG(a-21:0/14:0/i-20:0) (SMP37977); De Novo Triacylglycerol Biosynthesis TG(a-21:0/14:0/i-21:0) (SMP37978); De Novo Triacylglycerol Biosynthesis TG(a-21:0/14:0/i-22:0) (SMP37979); De Novo Triacylglycerol Biosynthesis TG(a-21:0/14:0/i-24:0) (SMP37980); De Novo Triacylglycerol Biosynthesis TG(a-21:0/15:0/10:0) (SMP37981); De Novo Triacylglycerol Biosynthesis TG(a-21:0/15:0/12:0) (SMP37982); De Novo Triacylglycerol Biosynthesis TG(a-21:0/15:0/13:0) (SMP37983); De Novo Triacylglycerol Biosynthesis TG(a-21:0/15:0/14:0) (SMP37984); De Novo Triacylglycerol Biosynthesis TG(a-21:0/15:0/15:0) (SMP37985); De Novo Triacylglycerol Biosynthesis TG(a-21:0/15:0/16:0) (SMP37986); De Novo Triacylglycerol Biosynthesis TG(a-21:0/15:0/17:0) (SMP37987); De Novo Triacylglycerol Biosynthesis TG(a-21:0/15:0/18:0) (SMP37988); De Novo Triacylglycerol Biosynthesis TG(a-21:0/15:0/19:0) (SMP37989); De Novo Triacylglycerol Biosynthesis TG(a-21:0/15:0/20:0) (SMP37990); De Novo Triacylglycerol Biosynthesis TG(a-21:0/15:0/21:0) (SMP37991); De Novo Triacylglycerol Biosynthesis TG(a-21:0/15:0/22:0) (SMP37992); De Novo Triacylglycerol Biosynthesis TG(a-21:0/15:0/8:0) (SMP37993); De Novo Triacylglycerol Biosynthesis TG(a-21:0/15:0/a-13:0) (SMP37994); De Novo Triacylglycerol Biosynthesis TG(a-21:0/15:0/a-15:0) (SMP37995); De Novo Triacylglycerol Biosynthesis TG(a-21:0/15:0/a-17:0) (SMP37996); De Novo Triacylglycerol Biosynthesis TG(a-21:0/15:0/a-25:0) (SMP37997); De Novo Triacylglycerol Biosynthesis TG(a-21:0/15:0/i-12:0) (SMP37998); De Novo Triacylglycerol Biosynthesis TG(a-21:0/15:0/i-13:0) (SMP37999); De Novo Triacylglycerol Biosynthesis TG(a-21:0/15:0/i-14:0) (SMP38000); De Novo Triacylglycerol Biosynthesis TG(a-21:0/15:0/i-15:0) (SMP38001); De Novo Triacylglycerol Biosynthesis TG(a-21:0/15:0/i-16:0) (SMP38002); De Novo Triacylglycerol Biosynthesis TG(a-21:0/15:0/i-17:0) (SMP38003); De Novo Triacylglycerol Biosynthesis TG(a-21:0/15:0/i-18:0) (SMP38004); De Novo Triacylglycerol Biosynthesis TG(a-21:0/15:0/i-19:0) (SMP38005); De Novo Triacylglycerol Biosynthesis TG(a-21:0/15:0/i-20:0) (SMP38006); De Novo Triacylglycerol Biosynthesis TG(a-21:0/15:0/i-21:0) (SMP38007); De Novo Triacylglycerol Biosynthesis TG(a-21:0/15:0/i-22:0) (SMP38008); De Novo Triacylglycerol Biosynthesis TG(a-21:0/15:0/i-24:0) (SMP38009); De Novo Triacylglycerol Biosynthesis TG(a-21:0/16:0/10:0) (SMP38010); De Novo Triacylglycerol Biosynthesis TG(a-21:0/16:0/12:0) (SMP38011); De Novo Triacylglycerol Biosynthesis TG(a-21:0/16:0/13:0) (SMP38012); De Novo Triacylglycerol Biosynthesis TG(a-21:0/16:0/14:0) (SMP38013); De Novo Triacylglycerol Biosynthesis TG(a-21:0/16:0/15:0) (SMP38014); De Novo Triacylglycerol Biosynthesis TG(a-21:0/16:0/16:0) (SMP38015); De Novo Triacylglycerol Biosynthesis TG(a-21:0/16:0/17:0) (SMP38016); De Novo Triacylglycerol Biosynthesis TG(a-21:0/16:0/18:0) (SMP38017); De Novo Triacylglycerol Biosynthesis TG(a-21:0/16:0/19:0) (SMP38018); De Novo Triacylglycerol Biosynthesis TG(a-21:0/16:0/20:0) (SMP38019); De Novo Triacylglycerol Biosynthesis TG(a-21:0/16:0/21:0) (SMP38020); De Novo Triacylglycerol Biosynthesis TG(a-21:0/16:0/22:0) (SMP38021); De Novo Triacylglycerol Biosynthesis TG(a-21:0/16:0/8:0) (SMP38022); De Novo Triacylglycerol Biosynthesis TG(a-21:0/16:0/a-13:0) (SMP38023)